Lactobacillus sp. wkB8 (Tjmoutinho/Lactobacillus): Taurine and hypotaurine metabolism
Organism: Lactobacillus sp. wkB8
3 reactions and 4 genes.
The model file names no subsystems; reactions are grouped by the subsystem or pathway that their identifiers have in BiGG, VMH, KEGG or MetaCyc, so a group may be only a fragment of its pathway.

reaction | equation | compartment | EC | gene rule | PMID
ATP:acetate phosphotransferase | ATP + Acetate ⇌ ADP + Acetylphosphate | cytosol | 2.7.2.1, 2.7.2.15 | 1545702_._3_._peg_._700 | -
acetyl-CoA:phosphate acetyltransferase | Phosphate + Acetyl-CoA ⇌ CoA + Acetylphosphate | cytosol | 2.3.1.8 | 1545702_._3_._peg_._656 | -
L-arginine:taurine amidinotransferase | L-Arginine + Taurine ⇌ Ornithine + Taurocyamine | cytosol | 2.1.4.1 | 1545702_._3_._peg_._1562 or 1545702_._3_._peg_._1646 | -

Genes: 1545702_._3_._peg_._700, 1545702_._3_._peg_._1562, 1545702_._3_._peg_._1646, 1545702_._3_._peg_._656